# Folate transport and metabolism - Streptomyces sp. HP-A2021
KEGG pathway sthp04981
Organism: Streptomyces sp. HP-A2021 (Prokaryotes > Bacteria > Actinomycetota > Streptomyces)
Genes are placed on KEGG's reference pathway by orthology. The organism may not use every step.
Only part of this genome's gene assignments is listed here.
Class: Organismal Systems > Digestive system

Genes:
  mmuM (MQE23_10370): homocysteine S-methyltransferase [K00547; EC 2.1.1.10]
